Organism: Serratia liquefaciens ATCC 27592
Category: Metabolite Pathway / Metabolic
Propagated by homology from SMP0001046

Description:
Phospholipids are membrane components in E. coli. The major phospholipids of E. coli are phosphatidylethanolamine, phosphatidylglycerol, and cardiolipin. All phospholipids contain sn-glycerol-3-phosphate esterified with fatty acids at the sn-1 and sn-2 positions. The reaction starts from a glycerone phosphate (dihydroxyacetone phosphate) produced in glycolysis. The glycerone phosphate is transformed into an sn-glycerol 3-phosphate (glycerol 3 phosphate) by NADPH-driven glycerol-3-phosphate dehydrogenase. sn-Glycerol 3-phosphate is transformed to a 1-acyl-sn-glycerol 3-phosphate (lysophosphatidic acid). This can be achieved by an sn-glycerol-3-phosphate acyltransferase that interacts either with a long-chain acyl-CoA or with an acyl-[acp]. The 1-acyl-sn-glycerol 3-phosphate is transformed into a 1,2-diacyl-sn-glycerol 3-phosphate (phosphatidic acid) through a 1-acylglycerol-3-phosphate O-acyltransferase. This compound is then converted into a CPD-diacylglycerol through a CTP phosphatidate cytididyltransferase. CPD-diacylglycerol can be transformed either into an L-1-phosphatidylserine or an L-1-phosphatidylglycerol-phosphate through a phosphatidylserine synthase or a phosphatidylglycerophosphate synthase, respectively. The L-1-phosphatidylserine transforms into L-1-phosphatidylethanolamine through a phosphatidylserine decarboxylase. On the other hand, L-1-phosphatidylglycerol-phosphate gets transformed into an L-1-phosphatidyl-glycerol through a phosphatidylglycerophosphatase. These 2 products combine to produce a cardiolipin and an ethanolamine. The L-1 phosphatidyl-glycerol can also interact with cardiolipin synthase resulting in a glycerol and a cardiolipin.

Pathway: Phospholipid Biosynthesis CL(14:0/15:0cycw5/17:0cycw7/14:0) (SMP0611616)